pair2_40-160GAP (csiro/PLUM): Lipopolysaccharide Biosynthesis / Recycling
Organism: Pseudomonas aeruginosa PAO1
6 reactions and 6 genes.
The model file names no subsystems; reactions are grouped by the subsystem or pathway that their identifiers have in BiGG, VMH, KEGG or MetaCyc, so a group may be only a fragment of its pathway.

1. D-glycero-D-manno-heptose 1,7-bisphosphate phosphatase
   D-Glycero-D-manno-heptose 1,7-bisphosphate + H2O → D-Glycero-D-manno-heptose 1-phosphate + Phosphate  (cytosol)
   Genes: PA0006

2. D-glycero-D-manno-hepose 1-phosphate adenyltransferase, EC 2.7.7.70
   ATP + D-Glycero-D-manno-heptose 1-phosphate + H+ → ADP-D-glycero-D-manno-heptose + Diphosphate  (cytosol)
   Genes: rfaE [PA4996]

3. ADP-D-glycero-D-manno-heptose epimerase, EC 5.1.3.20
   ADP-D-glycero-D-manno-heptose → ADP-L-glycero-D-manno-heptose  (cytosol)
   Genes: rfaD [PA3337] or rfaD [PA3337]

4. 2-dehydro-3-deoxy-phosphooctonate aldolase, EC 2.5.1.55
   D-Arabinose 5-phosphate + H2O + Phosphoenolpyruvate → 3-Deoxy-D-manno-octulosonate 8-phosphate + Phosphate  (cytosol)
   Genes: kdsA [PA3636]

5. 3-deoxy-manno-octulosonate-8-phosphatase, EC 3.1.3.45
   H2O + 3-Deoxy-D-manno-octulosonate 8-phosphate → 3-Deoxy-D-manno-2-octulosonate + Phosphate  (cytosol)
   Genes: PA4458

6. sedoheptulose 7-phosphate isomerase, EC 5.3.1.28
   Sedoheptulose 7-phosphate ⇌ D-Glycero-D-manno-heptose 7-phosphate  (cytosol)
   Genes: PA4425